# Vitamin B6 metabolism - Streptococcus suis T15
KEGG pathway ssui00750
Organism: Streptococcus suis T15 (Prokaryotes > Bacteria > Bacilli > Streptococcus)
The steps and any description are KEGG's general ones. This genome's genes are matched to them by orthology.
Class: Metabolism > Metabolism of cofactors and vitamins

[Reactions]
- 2-Oxo-3-hydroxy-4-phosphobutanoate <=> O-Phospho-4-hydroxy-L-threonine. O-Phospho-4-hydroxy-L-threonine + 2-Oxoglutarate <=> 2-Oxo-3-hydroxy-4-phosphobutanoate + L-Glutamate (R05085, EC 2.6.1.52). Catalysed by phosphoserine aminotransferase: serC (T15_1320).
- O-Phospho-4-hydroxy-L-threonine => 4-Hydroxy-L-threonine. O-Phospho-4-hydroxy-L-threonine + H2O <=> 4-Hydroxy-L-threonine + Orthophosphate (R05086, EC 4.2.3.1). Catalysed by threonine synthase: thrC (T15_0272).
- Pyridoxal => Pyridoxal phosphate. ATP + Pyridoxal <=> ADP + Pyridoxal phosphate (R00174, EC 2.7.1.35). Catalysed by pyridoxine kinase: pdxK (T15_0318), T15_1576.
- Pyridoxine => Pyridoxine phosphate. ATP + Pyridoxine <=> ADP + Pyridoxine phosphate (R01909, EC 2.7.1.35). Catalysed by pyridoxine kinase: pdxK, T15_1576.
- Pyridoxamine => Pyridoxamine phosphate. ATP + Pyridoxamine <=> ADP + Pyridoxamine phosphate (R02493, EC 2.7.1.35). Catalysed by pyridoxine kinase: pdxK, T15_1576.

[Compounds on the reference map, across all species]
Pyridoxal phosphate; L-Glutamine; D-Ribose 5-phosphate; D-Glyceraldehyde 3-phosphate; Succinate semialdehyde; Pyridoxal; Glycolaldehyde; D-Erythrose 4-phosphate; Pyridoxine; Pyridoxamine; Pyridoxine phosphate; Pyridoxamine phosphate; 4-Pyridoxate; 4-Pyridoxolactone; 2-(Acetamidomethylene)succinate; 3-Hydroxy-2-methylpyridine-5-carboxylate; 4-Phospho-D-erythronate; 2-(Hydroxymethyl)-4-oxobutanoate; 3-Hydroxy-2-methylpyridine-4,5-dicarboxylate; 2-(Hydroxymethyl)-3-(acetamidomethylene)succinate; 3-Hydroxy-4-hydroxymethyl-2-methylpyridine-5-carboxylate; 2-Methyl-3-hydroxy-5-formylpyridine-4-carboxylate; Isopyridoxal; 5-Pyridoxolactone; 2-Oxo-3-hydroxy-4-phosphobutanoate; O-Phospho-4-hydroxy-L-threonine; 4-Hydroxy-L-threonine; 2-Amino-3-oxo-4-phosphonooxybutyrate; 3-Amino-2-oxopropyl phosphate

[Related pathways]
- Glycolysis / Gluconeogenesis; Pentose phosphate pathway; Glyoxylate and dicarboxylate metabolism; Butanoate metabolism; Thiamine metabolism
